Pathway: RNA degradation - Arthrobacter sp. UKPF54-2
KEGG pathway artu03018
Organism: Arthrobacter sp. UKPF54-2 (Prokaryotes > Bacteria > Actinomycetota > Arthrobacter)
The steps and any description are KEGG's general ones. This genome's genes are matched to them by orthology.
Only part of this genome's gene assignments is listed here.
Class: Genetic Information Processing > Folding, sorting and degradation

The correct processing, quality control and turnover of cellular RNA molecules are critical to many aspects in the expression of genetic information. In eukaryotes, two major pathways of mRNA decay exist and both pathways are initiated by poly(A) shortening of the mRNA. In the 5' to 3' pathway, this is followed by decapping which then permits the 5' to 3' exonucleolytic degradation of transcripts. In the 3' to 5' pathway, the exosome, a large multisubunit complex, plays a key role. The exosome exists in archaeal cells, too. In bacteria, endoribonuclease E, a key enzyme involved in RNA decay and processing, organizes a protein complex called degradosome. RNase E or R interacts with the phosphate-dependent exoribonuclease polynucleotide phosphorylase, DEAD-box helicases, and additional factors in the RNA-degrading complex.

## Genes
* E7Y32_11115: transcription termination factor Rho [K03628]
* dnaK (E7Y32_06660): molecular chaperone DnaK [K04043]
* groL (E7Y32_02275): chaperonin GroEL [K04077; EC 5.6.1.7]
* groL (E7Y32_09645): chaperonin GroEL [K04077; EC 5.6.1.7]
* E7Y32_08920: DEAD/DEAH box helicase [K05592; EC 5.6.2.7]
* E7Y32_12310: Rne/Rng family ribonuclease [K08300; EC 3.1.26.12]
* ppk2 (E7Y32_12105): polyphosphate kinase [K22468; EC 2.7.4.34]
